Glutamate Metabolism in an organism or community that the file does not name
Subsystem of iTT548 (Fxe/biomodels), a genome-scale metabolic model of an organism or community that the file does not name. It holds 6 reactions and 8 genes.

- L-Glutamate + H2O + Nicotinamide adenine dinucleotide (NAD) <=> Hydron + Nicotinamide adenine dinucleotide (NADH) + alpha-Ketoglutaric acid + Ammonia in the cytoplasm. L-glutamate:NAD+ oxidoreductase (deaminating) (EC 1.4.1.3), encoded by TTC1211 or TTC1212.
- L-Glutamate + H2O + Nicotinamide adenine dinucleotide phosphate (NADP) <=> Hydron + Reduced nicotinamide adenine dinucleotide phosphate (NADPH) + alpha-Ketoglutaric acid + Ammonia in the cytoplasm. L-Glutamate:NADP+ oxidoreductase (deaminating) (EC 1.4.1.13, 1.4.1.14), encoded by TTC1104 or (TTC1211 or TTC1212).
- L-Glutamine + Hydron + Reduced nicotinamide adenine dinucleotide phosphate (NADPH) + alpha-Ketoglutaric acid => 2 L-Glutamate + Nicotinamide adenine dinucleotide phosphate (NADP) in the cytoplasm. L-Glutamate:NADP+ oxidoreductase (transaminating) (EC 1.4.1.13), encoded by TTC1104.
- L-Glutamate + Adenosine 5'-triphosphate (ATP) + Ammonia => L-Glutamine + Adenosine 5'-diphosphate (ADP) + Orthophosphate + Hydron in the cytoplasm. L-Glutamate:ammonia ligase (ADP-forming) (EC 6.3.1.2), encoded by TTC0965.
- L-Glutamine + D-Fructose 6-phosphate => L-Glutamate + D-Glucosamine 6-phosphate in the cytoplasm. L-glutamine:D-fructose-6-phosphate isomerase (deaminating) (EC 2.6.1.16), encoded by TTC1533.
- L-Glutamine + H2O => L-Glutamate + Ammonia in the cytoplasm. L-Glutamine amidohydrolase (EC 1.4.1.13, 6.3.5.4, 6.3.5.5), encoded by TTC1104 or TTC0282 or (TTC0247 or TTC1706).

Genes: TTC1211, TTC1212, TTC1104, TTC0965, TTC1533, TTC0282, TTC0247, TTC1706